One subsystem of 283166.5 (emmamglass/PATHGENN), a genome-scale metabolic model of Bartonella henselae str. Houston-1: 16 reactions and 18 genes.
The model file names no subsystems; reactions are grouped by the subsystem or pathway that their identifiers have in BiGG, VMH, KEGG or MetaCyc, so a group may be only a fragment of its pathway.
The model names genes by KEGG entries, such as bhn:PRJBM_01041. These are probably homologs, not this organism's own genes.

reaction | equation | compartment | EC | gene rule | PMID
L-Serine Ammonia-Lyase | L-Serine -> Pyruvate + NH3 | cytosol | 4.2.1.13, 4.3.1.17, 4.3.1.19 | bhn:PRJBM_01041 or bhe:BH06140 | -
Aspartate Kinase | ATP + L-Aspartate <-> 4-Phospho-L-aspartate + ADP | cytosol | 2.7.2.4 | bhe:BH04030 | -
Aspartate-Semialdehyde Dehydrogenase | NADPH + H+ + 4-Phospho-L-aspartate <-> NADP + Phosphate + L-Aspartate4-semialdehyde | cytosol | 1.2.1.11 | bhe:BH12890 or kci:CKCE_0405 | -
Homoserine Dehydrogenase | NAD + L-Homoserine <-> NADH + H+ + L-Aspartate4-semialdehyde | cytosol | 1.1.1.3 | mhg:MHY_23900 or bhe:BH10030 | -
Homoserine Dehydrogenase | NADP + L-Homoserine <-> NADPH + H+ + L-Aspartate4-semialdehyde | cytosol | 1.1.1.3 | mhg:MHY_23900 or bhe:BH10030 | -
ATP:L-homoserine O-phosphotransferase | L-Homoserine + ATP -> ADP + H+ + O-Phospho-L-homoserine | cytosol | 2.7.1.39 | bhe:BH04420 | -
O-Phospho-L-homoserine phospho-lyase (adding water) | O-Phospho-L-homoserine + H2O -> Phosphate + L-Threonine | cytosol | 4.2.3.1, 4.2.99.2 | bhe:BH04480 | -
L-serine dehydratase | L-Threonine -> NH3 + 2-Oxobutyrate | cytosol | 4.3.1.19 | bhn:PRJBM_01041 | -
Threonine Aldolase | L-Threonine -> Glycine + Acetaldehyde | cytosol | 4.1.2.5 | - | -
5,10-Methylenetetrahydrofolate:glycine hydroxymethyltransferase | L-Serine + Tetrahydrofolate <-> H2O + Glycine + 5-10-Methylenetetrahydrofolate | cytosol | 2.1.2.1 | bhe:BH07540 | -
Glycine-Cleavage Complex (Lipoylprotein), Mitochondrial | Glycine + H+ + Lipoylprotein <-> CO2 + S-Aminomethyldihydrolipoylprotein | cytosol | 1.4.4.2 | bhe:BH12820 | -
S-Aminomethyldihydrolipoylprotein:(6S)-Tetrahydrofolate Aminomethyltransferase (Ammonia-Forming) | S-Aminomethyldihydrolipoylprotein + Tetrahydrofolate <-> NH3 + 5-10-Methylenetetrahydrofolate + Dihydrolipolprotein | cytosol | 2.1.2.10 | mmas:MYMAC_006077 or bhe:BH12840 | -
dihydrolipoylprotein:NAD+ oxidoreductase | Dihydrolipolprotein + NAD <-> Lipoylprotein + NADH + H+ | cytosol | 1.8.1.4 | bhe:BH16520 or bhe:BH05780 | -
3Php Transaminase | phosphoserine + 2-Oxoglutarate <-> 3-Phosphonooxypyruvate + L-Glutamate | cytosol | 2.6.1.52 | bhn:PRJBM_00383 | -
R09800 | Ectoine + H2O <-> (2S)-2-acetamido-4-aminobutanoate | cytosol | 3.5.4.44 | htq:FRZ44_08400 | -
Cdp-Diacylglycerol:L-Serine 3-Phosphatidyltransferase | L-Serine + CDP-diacylglycerol <-> CMP + H+ + ps_BS | cytosol | 2.7.8.8 | bhe:BH05220 | -

Genes: bhn:PRJBM_01041, bhe:BH06140, bhe:BH04030, bhe:BH04480, bhe:BH16520, bhe:BH05780, bhe:BH04420, bhn:PRJBM_00383, mhg:MHY_23900, bhe:BH10030, htq:FRZ44_08400, bhe:BH07540, bhe:BH12890, kci:CKCE_0405, bhe:BH05220, mmas:MYMAC_006077, bhe:BH12840, bhe:BH12820

Subsystem: Glycine, serine and threonine metabolism